6-hydroxymethyl-dihydropterin diphosphate biosynthesis II (Methanocaldococcus) in Chlamydomonas reinhardtii
Subsystem of Chlamydomonas reinhardtii strain CC-503_GCF_000002595.2.seed (wupeng1998/PEAR), a genome-scale metabolic model of Chlamydomonas reinhardtii. It holds 3 reactions.
The model file names no subsystems; reactions are grouped by the subsystem or pathway that their identifiers have in BiGG, VMH, KEGG or MetaCyc, so a group may be only a fragment of its pathway.

reaction | equation | compartment | EC | gene rule | PMID
GTP cyclohydrolase IV | H2O + GTP => PPi + Formate + 2 H+ + (4R)-4-[(S)-(2-amino-4-oxo-3,4,7,8-tetrahydropteridin-6-yl)(hydroxy)methyl]-1,3,2-dioxaphospholan-2-olate 2-oxide | cytosol | 3.5.4.39 | - | -
7,8-dihydroneopterin 2',3'-cyclic phosphate 2'-phosphodiesterase | (4R)-4-[(S)-(2-amino-4-oxo-3,4,7,8-tetrahydropteridin-6-yl)(hydroxy)methyl]-1,3,2-dioxaphospholan-2-olate 2-oxide + H2O => (1S,2R)-1-(2-amino-4-oxo-3,4,7,8-tetrahydropteridin-6-yl)-1,3-dihydroxypropan-2-yl phosphate + H+ | cytosol | - | - | -
RXN-12358 | H2O + (1S,2R)-1-(2-amino-4-oxo-3,4,7,8-tetrahydropteridin-6-yl)-1,3-dihydroxypropan-2-yl phosphate => Phosphate + Dihydroneopterin | cytosol | 3.6.1.- | - | -